Cardiolipin Biosynthesis CL(13:0/13:0/i-13:0/i-22:0) (SMP0225347)

Organism: Homo sapiens
Category: Metabolite Pathway / Metabolic

Summary:
Cardiolipin (CL) is an important component of the inner mitochondrial membrane where it constitutes about 20% of the total lipid composition. It is essential for the optimal function of numerous enzymes that are involved in mitochondrial energy metabolism (Wikipedia). Cardiolipin biosynthesis occurs mainly in the mitochondria, but there also exists an alternative synthesis route for CDP-diacylglycerol that takes place in the endoplasmic reticulum. This second route may supplement this pathway. All membrane-localized enzymes are coloured dark green in the image. First, dihydroxyacetone phosphate (or glycerone phosphate) from glycolysis is used by the cytosolic enzyme glycerol-3-phosphate dehydrogenase [NAD(+)] to synthesize sn-glycerol 3-phosphate. Second, the mitochondrial outer membrane enzyme glycerol-3-phosphate acyltransferase esterifies an acyl-group to the sn-1 position of sn-glycerol 3-phosphate to form 1-acyl-sn-glycerol 3-phosphate (lysophosphatidic acid or LPA). Third, the enzyme 1-acyl-sn-glycerol-3-phosphate acyltransferase converts LPA into phosphatidic acid (PA or 1,2-diacyl-sn-glycerol 3-phosphate) by esterifying an acyl-group to the sn-2 position of the glycerol backbone. PA is then transferred to the inner mitochondrial membrane to continue cardiolipin synthesis. Fourth, magnesium-dependent phosphatidate cytidylyltransferase catalyzes the conversion of PA into CDP-diacylglycerol. Fifth, CDP-diacylglycerol--glycerol-3-phosphate 3-phosphatidyltransferase synthesizes phosphatidylglycerophosphate (PGP). Sixth, phosphatidylglycerophosphatase and protein-tyrosine phosphatase dephosphorylates PGP to form phosphatidylglycerol (PG). Last, cardiolipin synthase catalyzes the synthesis of cardiolipin by transferring a phosphatidyl group from a second CDP-diacylglycerol to PG. It requires a divalent metal cation cofactor.

Proteins:
Glycerol-3-phosphate dehydrogenase [NAD(+)], cytoplasmic (GPD1, P21695); 1-Acyl-sn-glycerol-3-phosphate acyltransferase epsilon (AGPAT5, Q9NUQ2); Phosphatidate cytidylyltransferase 2 (CDS2, O95674); CDP-diacylglycerol--glycerol-3-phosphate 3-phosphatidyltransferase, mitochondrial (PGS1, Q32NB8); Phosphatidylglycerophosphatase and protein-tyrosine phosphatase 1 (PTPMT1, Q8WUK0); Cardiolipin synthase (CRLS1, Q9UJA2); Glycerol-3-phosphate acyltransferase

Genes in the diagram:
GPAM

Metabolites:
CDP-DG(i-13:0/i-22:0); Coenzyme A; Cytidine monophosphate; Cytidine triphosphate; Dihydroxyacetone phosphate; Glycerol 3-phosphate; Hydrogen Ion; NAD; NADH; PG(16:0/16:0); Phosphate; Pyrophosphate; Tridecanoyl-CoA; Water

Reactions among these elements:
1. Dihydroxyacetone phosphate + NADH => Glycerol 3-phosphate + NAD; catalyst: Glycerol-3-phosphate dehydrogenase [NAD(+)], cytoplasmic (GPD1)

References:
PMID 16678169, PMID 21173190, PMID 22409430, PMID 16460752, PMID 24549054, PMID 7772607, PMID 14702039, PMID 17974005